One subsystem of Corynebacterium_SEED_model (zhangxinyuya/iCZ870), a genome-scale metabolic model of an organism or community that the file does not name: 15 reactions and 15 genes.
The model file names no subsystems; reactions are grouped by the subsystem or pathway that their identifiers have in BiGG, VMH, KEGG or MetaCyc, so a group may be only a fragment of its pathway.

- 2-Oxoglutarate + L-histidinol-phosphate <-> L-Glutamate + imidazole acetol-phosphate in the cytosol_0. 5-Amino-2-oxopentanoate:2-oxoglutarate aminotransferase (EC 2.6.1.9), encoded by fig|6666666.1394842.peg.2131 and fig|6666666.1394842.peg.266.
- L-Glutamate + Formamide -> H2O + N-Formimino-L-glutamate in the cytosol_0. N-Formimino-L-glutamate formiminohydrolase (EC 3.5.3.8), encoded by fig|6666666.1394842.peg.947.
- L-Glutamate + 5-Formiminotetrahydrofolate <-> Tetrahydrofolate + N-Formimino-L-glutamate in the cytosol_0. 5-Formiminotetrahydrofolate:L-glutamate N-formiminotransferase (EC 2.1.2.5), encoded by fig|6666666.1394842.peg.1752.
- H2O + L-histidinol-phosphate -> Phosphate + L-Histidinol in the cytosol_0. L-Histidinol-phosphate phosphohydrolase (EC 3.1.3.15), encoded by fig|6666666.1394842.peg.868 or fig|6666666.1394842.peg.2121.
- NAD + L-Histidinol <-> NADH + H+ + L-Histidinal in the cytosol_0. L-Histidinol:NAD+ oxidoreductase (EC 1.1.1.23), encoded by fig|6666666.1394842.peg.2132 or fig|6666666.1394842.peg.2132.
- H2O + NAD + L-Histidinal -> NADH + 2 H+ + L-Histidine in the cytosol_0. L-Histidinal:NAD+ oxidoreductase (EC 1.1.1.23), encoded by fig|6666666.1394842.peg.2132 or fig|6666666.1394842.peg.2132.
- H+ + L-Histidine <-> CO2 + Histamine in the cytosol_0. L histidine carboxy lyase histamine forming (EC 4.1.1.22, 4.1.1.28), encoded by fig|6666666.1394842.peg.1736.
- H2O + N-Formyl-L-aspartate <-> L-Aspartate + Formate in the cytosol_0. N-Formyl-L-aspartate amidohydrolase (EC 3.5.1.15, 3.5.1.8), encoded by fig|6666666.1394842.peg.2607.
- H2O + NAD + Imidazole acetaldehyde -> NADH + 2 H+ + 4-Imidazoleacetate in the cytosol_0. Imidazole acetaldehyde:NAD+ oxidoreductase (EC 1.2.1.3), encoded by fig|6666666.1394842.peg.2938.
- PRPP + ATP -> H+ + Phosphoribosyl-ATP + PPi in the cytosol_0. 1 5 phospho D ribosyl ATP diphosphate phospho alpha D ribosyl transferase (EC 2.4.2.17), encoded by unknown gene.
- H2O + Phosphoribosyl-ATP -> PPi + 2 H+ + Phosphoribosyl-AMP in the cytosol_0. Phosphoribosyl-ATP pyrophosphohydrolase (EC 3.6.1.31), encoded by fig|6666666.1394842.peg.1654 and fig|6666666.1394842.peg.2119.
- H2O + Phosphoribosyl-AMP <-> phosphoribosylformiminoaicar-phosphate in the cytosol_0. 1-(5-phospho-D-ribosyl)-AMP 1,6-hydrolase (EC 3.5.4.19), encoded by fig|6666666.1394842.peg.1654 and fig|6666666.1394842.peg.2119.
- H+ + phosphoribosylformiminoaicar-phosphate <-> phosphoribulosylformimino-AICAR-phosphate in the cytosol_0. N 5 Phospho D ribosylformimino 5 amino 1 5 phospho D ribosyl 4 imidazolecarboxamide ketol isomerase (EC 5.3.1.16), encoded by fig|6666666.1394842.peg.2122.
- L-Glutamine + phosphoribulosylformimino-AICAR-phosphate -> L-Glutamate + 2 H+ + D-erythro-imidazol-glycerol-phosphate + AICAR in the cytosol_0. Imidazole-glycerol-3-phosphate synthase (EC 2.4.2.-, 4.1.3.-, 4.3.2.10), encoded by unknown gene and fig|6666666.1394842.peg.2120.
- D-erythro-imidazol-glycerol-phosphate -> H2O + imidazole acetol-phosphate in the cytosol_0. D-erythro-1-(Imidazol-4-yl)glycerol 3-phosphate hydro-lyase (EC 4.2.1.19), encoded by fig|6666666.1394842.peg.2130.

Subsystem: Histidine metabolism